One subsystem of Desulfovibrio sp. 3_1_syn3 (cgj-tang/MAMBO_MCMC_run), a genome-scale metabolic model of Desulfovibrio sp.: 4 reactions and 13 genes.
The model file names no subsystems; reactions are grouped by the subsystem or pathway that their identifiers have in BiGG, VMH, KEGG or MetaCyc, so a group may be only a fragment of its pathway.

1. Adenosine phosphosulfate reductase (Menaquinol), EC 1.8.4.8
   Menaquinol 8 + (2R,3S,4R,5R)-5-(6-amino-9H-purin-9-yl)-4-hydroxy-2-({[(sulfonatooxy)phosphinato]oxy}methyl)oxolan-3-yl phosphate => 2 H+ + Menaquinone 8 + adenosine 3',5'-bismonophosphate(4-) + Sulfite  (cytosol)
   Genes: ((HMPREF0326_00156 [g99] and HMPREF0326_00157 [g100]) or (HMPREF0326_00938 [g101] and HMPREF0326_00937 [g102])) and HMPREF0326_00939 [g103] and HMPREF0326_00940 [g104] and HMPREF0326_00941 [g105]

2. AMP,sulfite:(FAD) oxidoreductase, EC 1.8.99.2
   AMP + FAD + 2 H+ + Sulfite <=> 5'-adenylyl sulfate(2-) + FADH2  (cytosol)
   Genes: (0000000.0.peg.20 [g90] and 0000000.0.peg.21 [g91]) or (0000000.0.peg.905 [g92] and 0000000.0.peg.906 [g93])

3. Electron-bifurcating enzyme nfnAB, irreversible
   Reduced ferredoxin + NADH + 2 NADP+ => Oxidized ferredoxin + H+ + NAD+ + 2 NADPH  (cytosol)

4. Thioredoxin reductase (EC 1.8.1.9)
   H+ + NADPH + Oxidized thioredoxin <=> NADP+ + Reduced thioredoxin  (cytosol)
   Genes: 0000000.0.peg.1256 [g587] or 0000000.0.peg.882 [g588]

Genes: 0000000.0.peg.20, 0000000.0.peg.21, 0000000.0.peg.905, 0000000.0.peg.906, HMPREF0326_00156, HMPREF0326_00157, HMPREF0326_00938, HMPREF0326_00937, HMPREF0326_00939, HMPREF0326_00940, HMPREF0326_00941, 0000000.0.peg.1256, 0000000.0.peg.882

Subsystem: Sulfur metabolism